EMBL GEMs Clostridium ihumii AP5: Arginine and proline metabolism
Organism: Clostridium ihumii AP5
24 reactions and 14 genes.
The model file names no subsystems; reactions are grouped by the subsystem or pathway that their identifiers have in BiGG, VMH, KEGG or MetaCyc, so a group may be only a fragment of its pathway.

1. Adenosylmethionine decarboxylase (ADMDC), EC 4.1.1.50
   S-Adenosyl-L-methionine + H+ → S-Adenosylmethioninamine + CO2  (cytosol)

2. Spermidine synthase (SPMS), EC 2.5.1.16
   S-Adenosylmethioninamine + Putrescine → 5-Methylthioadenosine + H+ + Spermidine  (cytosol)

3. Methylthioadenosine nucleosidase (MTAN), EC 3.2.2.9
   5-Methylthioadenosine + H2O → 5-Methylthio-D-ribose + Adenine  (cytosol)
   Genes: WP_040329260.1 or WP_040329393.1

4. 5-methylthioribose kinase (MTRK), EC 2.7.1.100
   5-Methylthio-D-ribose + ATP → ADP + H+ + 5-Methylthio-5-deoxy-D-ribose 1-phosphate  (cytosol)
   Genes: WP_040328284.1

5. 5-methylthioribose-1-phosphate isomerase (MTRI), EC 5.3.1.23
   5-Methylthio-5-deoxy-D-ribose 1-phosphate ⇌ 5-Methylthio-5-deoxy-D-ribulose 1-phosphate  (cytosol)
   Genes: WP_040328286.1

6. 5-Methylthio-5-deoxy-D-ribulose 1-phosphate dehydratase (MDRPD), EC 4.2.1.109
   5-Methylthio-5-deoxy-D-ribulose 1-phosphate → H2O + 2,3-diketo-5-methylthio-1-phosphopentane  (cytosol)

7. 2,3-diketo-5-methylthio-1-phosphopentane degradation reaction (DKMPPD3)
   3 H2O + 2 NAD+ + 2,3-diketo-5-methylthio-1-phosphopentane → Formate + 4 H+ + 2 NADH + Phosphate + 2-keto-4-methylthiobutyrate  (cytosol)

8. 2-keto-4-methylthiobutyrate transamination (UNK3), EC 2.6.1.5, 2.6.1.57
   L-Glutamate + 2-keto-4-methylthiobutyrate → 2-Oxoglutarate + L-Methionine  (cytosol)
   Genes: WP_040329668.1

9. 4-aminobutyrate transaminase (ABTA), EC 2.6.1.19
   4-Aminobutanoate + 2-Oxoglutarate → L-Glutamate + Succinic semialdehyde  (cytosol)

10. Gamma-hydroxybutyrate dehydrogenase (NADH) (GHBDHx), EC 1.1.1.61
   H+ + NADH + Succinic semialdehyde ⇌ Gamma-hydroxybutyrate + NAD+  (cytosol)

11. Succinate-semialdehyde dehydrogenase (NAD) (SSALx), EC 1.2.1.24
   H2O + NAD+ + Succinic semialdehyde → 2 H+ + NADH + Succinate  (cytosol)
   Genes: WP_040327711.1

12. Succinate-semialdehyde dehydrogenase (NADP) (SSALy), EC 1.2.1.79
   H2O + NADP+ + Succinic semialdehyde → 2 H+ + NADPH + Succinate  (cytosol)
   Genes: WP_040327711.1

13. Ornithine transaminase (ORNTA), EC 2.6.1.13
   2-Oxoglutarate + Ornithine → L-Glutamate + L-Glutamate 5-semialdehyde  (cytosol)

14. L-glutamate 5-semialdehyde dehydratase (spontaneous) (G5SADs)
   L-Glutamate 5-semialdehyde → 1-Pyrroline-5-carboxylate + H+ + H2O  (cytosol)
   Genes: none (spontaneous)

15. Pyrroline-5-carboxylate reductase (P5CR), EC 1.5.1.2
   1-Pyrroline-5-carboxylate + 2 H+ + NADPH → NADP+ + L-Proline  (cytosol)
   Genes: WP_040330100.1

16. Pyrroline-5-carboxylate reductase(nadh) (P5CRx), EC 1.5.99.8
   1-Pyrroline-5-carboxylate + 2 H+ + NADH → NAD+ + L-Proline  (cytosol)
   Genes: WP_040330100.1

17. Putrescine Transaminase (PTRCTA), EC 2.6.1.82
   2-Oxoglutarate + Putrescine → 4-Aminobutanal + L-Glutamate  (cytosol)

18. Aminobutyraldehyde dehydrogenase (ABUTD), EC 1.2.1.3
   4-Aminobutanal + H2O + NAD+ → 4-Aminobutanoate + 2 H+ + NADH  (cytosol)
   Genes: WP_040328172.1

19. Arginine decarboxylase (ARGDC), EC 4.1.1.19
   L-Arginine + H+ → Agmatine + CO2  (cytosol)
   Genes: WP_040330197.1

20. Agmatinase (AGMT), EC 3.5.3.11
   Agmatine + H2O → Putrescine + Urea  (cytosol)

21. Carbamoyl-phosphate synthase (glutamine-hydrolysing) (CBPS), EC 6.3.5.5
   2 ATP + L-Glutamine + H2O + Bicarbonate → 2 ADP + Carbamoyl phosphate + L-Glutamate + 2 H+ + Phosphate  (cytosol)
   Genes: WP_040330421.1 and WP_040330422.1

22. Ornithine carbamoyltransferase (OCBT), EC 2.1.3.3
   Carbamoyl phosphate + Ornithine ⇌ L-Citrulline + H+ + Phosphate  (cytosol)
   Genes: WP_034439649.1

23. Ornithine cyclodeaminase (ORNCD), EC 4.3.1.12
   Ornithine → Ammonium + L-Proline  (cytosol)
   Genes: WP_040330236.1

24. Ornithine Decarboxylase (ORNDC), EC 4.1.1.17
   H+ + Ornithine → CO2 + Putrescine  (cytosol)
   Genes: WP_040328299.1 or WP_040330197.1

Genes: WP_040328172.1, WP_040330197.1, WP_040330421.1, WP_040330422.1, WP_040329260.1, WP_040329393.1, WP_040328286.1, WP_040328284.1, WP_034439649.1, WP_040330236.1, WP_040328299.1, WP_040330100.1, WP_040327711.1, WP_040329668.1